Model Exported from COBRA Toolbox (sybirg/S12_gem): coenzyme A biosynthesis II (eukaryotic)
Organism: an organism or community that the file does not name
3 reactions and 3 genes.

- H+ + (R)-4'-phosphopantothenoyl-L-cysteine -> CO2 + 4'-phosphopantetheine in the unknownCompartment1. phosphopantothenoylcysteine decarboxylase;4'-phosphopantothenoylcysteine decarboxylase, encoded by RPPX_RS10065.
- ATP + 4'-phosphopantetheine + H+ -> 3'-dephospho-CoA + diphosphate in the unknownCompartment1. 4'-phosphopantetheine adenylyltransferase;pantetheine-phosphate adenylyltransferase;4'-phosphopantotheine adenylyltransferase, encoded by RPPX_RS10890.
- ATP + 3'-dephospho-CoA -> ADP + CoA + H+ in the unknownCompartment1. dephospho-CoA kinase, encoded by RPPX_RS06000.

Genes: RPPX_RS06000, RPPX_RS10890, RPPX_RS10065